Reactions with no subsystem in an organism or community that the file does not name (part 1 of 4)
Subsystem of bin_197 (David-Lee86/min-com-choc), a genome-scale metabolic model of an organism or community that the file does not name. It holds 685 reactions and 459 genes.

1. RXN0-5248
   NAD+ + H+ + 2 e- => NADH  (cytosol)

2. R4-RXN
   an organic hydroperoxide + NADH + H+ => an alcohol + H2O + NAD+  (cytosol)
   Genes: bin_197_contig6_79805_80422_-

3. RXN-19554
   S-(5-hydroxypentan-3-yl)-L-cysteine + H2O => 3-sulfanylpentan-1-ol + pyruvate + ammonium  (cytosol)
   Genes: (bin_197_contig2_257703_258848_+) or (bin_197_contig7_329242_330318_-) or (bin_197_contig7_208604_209800_-)

4. (S)-2-acetolactate pyruvate-lyase (carboxylating)
   H+ + 2 pyruvate <=> (S)-2-acetolactate + CO2  (cytosol)
   Genes: (bin_197_contig1_66065_67126_+) or (bin_197_contig1_65445_66080_+)

5. RXN-6081
   (S)-2-acetolactate + an oxidized electron carrier + H+ => diacetyl + CO2 + a reduced two electron carrier  (cytosol)

6. RXN-20695
   a [1-Cys-peroxiredoxin]-S-hydroxy-L-cysteine + a [glutathione-S-transferase]-(glutathion-S-yl)-L-cysteine + a reduced two electron carrier => a [1-Cys-peroxiredoxin]-(glutathion-S-yl)-L-cysteine + a [glutathione-S-transferase]-L-cysteine + H2O + an oxidized electron carrier  (cytosol)

7. RXN-20696
   a [1-Cys-peroxiredoxin]-(glutathion-S-yl)-L-cysteine + glutathione => a [1-Cys-peroxiredoxin]-L-cysteine + glutathione disulfide  (cytosol)

8. RXN-20694
   an organic hydroperoxide + a [1-Cys-peroxiredoxin]-L-cysteine => a [1-Cys-peroxiredoxin]-S-hydroxy-L-cysteine + an alcohol  (cytosol)

9. RXN-22616
   a [1-Cys-peroxiredoxin]-S-hydroxy-L-cysteine + a reduced thioredoxin => a [1-Cys-peroxiredoxin]-L-cysteine + an oxidized thioredoxin + H2O  (cytosol)

10. RXN-22618
   hydrogen peroxide + a [1-Cys-peroxiredoxin]-L-cysteine => a [1-Cys-peroxiredoxin]-S-hydroxy-L-cysteine + H2O  (cytosol)

11. CDPREDUCT-RXN
   dCDP + an oxidized thioredoxin + H2O <=> CDP + a reduced thioredoxin  (cytosol)
   Genes: (bin_197_contig5_87970_89616_-) or (bin_197_contig5_89628_90134_-) or (bin_197_contig5_86932_87942_-)

12. RIBONUCLEOSIDE-DIP-REDUCTII-RXN
   dCDP + an oxidized NrdH glutaredoxin-like protein + H2O <=> CDP + a reduced NrdH glutaredoxin-like protein  (cytosol)
   Genes: (bin_197_contig5_87970_89616_-) or (bin_197_contig5_89628_90134_-) or (bin_197_contig5_86932_87942_-)

13. RXN0-722
   UDP + a reduced NrdH glutaredoxin-like protein => dUDP + an oxidized NrdH glutaredoxin-like protein + H2O  (cytosol)
   Genes: (bin_197_contig5_87970_89616_-) or (bin_197_contig5_89628_90134_-) or (bin_197_contig5_86932_87942_-)

14. RXN0-5468
   a reduced thioredoxin + a [2-Cys peroxiredoxin] with a disulfide bond => an oxidized thioredoxin + a [2-Cys peroxiredoxin] with reduced L-cysteine residues  (cytosol)

15. FRMsr
   L-methionine + an oxidized thioredoxin + H2O <=> L-methionine-(R)-S-oxide + a reduced thioredoxin  (cytosol)
   Genes: bin_197_contig6_86586_87047_+

16. ADPREDUCT-RXN
   a ribonucleoside diphosphate + a reduced thioredoxin => a 2'-deoxyribonucleoside 5'-diphosphate + an oxidized thioredoxin + H2O  (cytosol)
   Genes: (bin_197_contig5_87970_89616_-) or (bin_197_contig5_89628_90134_-) or (bin_197_contig5_86932_87942_-)

17. UDPREDUCT-RXN
   UDP + a reduced thioredoxin => dUDP + an oxidized thioredoxin + H2O  (cytosol)
   Genes: (bin_197_contig5_87970_89616_-) or (bin_197_contig5_89628_90134_-) or (bin_197_contig5_86932_87942_-)

18. RXN0-267
   a reduced thioredoxin + hydrogen peroxide => an oxidized thioredoxin + 2 H2O  (cytosol)
   Genes: bin_197_contig6_79805_80422_-

19. RXN0-5468
   a reduced thioredoxin + an organic hydroperoxide => an oxidized thioredoxin + H2O + an alcohol  (cytosol)
   Genes: bin_197_contig6_79805_80422_-

20. 1.11.1.15-RXN
   a reduced thioredoxin + an organic hydroperoxide => an oxidized thioredoxin + H2O + an alcohol  (cytosol)
   Genes: bin_197_contig6_79805_80422_-

21. RXN0-267
   a reduced thioredoxin + hydrogen peroxide => an oxidized thioredoxin + 2 H2O  (cytosol)
   Genes: bin_197_contig6_79805_80422_-

22. RXN-22619
   a [2-Cys peroxiredoxin] with reduced L-cysteine residues + hydrogen peroxide => a [2-Cys peroxiredoxin] with hydroxylated L-cysteine + H2O  (cytosol)

23. RXN-19954
   a [2-Cys peroxiredoxin] with hydroxylated L-cysteine => a [2-Cys peroxiredoxin] with a disulfide bond + H2O  (cytosol)

24. RXN-20688
   a reduced glutaredoxin + a [2-Cys peroxiredoxin] with a disulfide bond => an oxidized glutaredoxin + a [2-Cys peroxiredoxin] with reduced L-cysteine residues  (cytosol)

25. glutaredoxin reductase (glutathione)
   2 glutathione + an oxidized glutaredoxin => glutathione disulfide + a reduced glutaredoxin  (cytosol)

26. RXN-15348
   S-sulfanylglutathione + glutathione <=> hydrogen sulfide + glutathione disulfide  (cytosol)

27. RXN-10851
   2 S-sulfanylglutathione + a reduced two electron carrier <=> bisorganyltrisulfane + hydrogen sulfide + an oxidized electron carrier  (cytosol)

28. 15-cis-phytoene:acceptor oxidoreductase (lycopene-forming)
   15-cis-phytoene + 4 an oxidized electron carrier => all-trans-lycopene + 4 a reduced two electron carrier  (cytosol)
   Genes: bin_197_contig7_658840_660336_+

29. RXN-20037
   L-cysteine + a carboxy-adenylated-[ThiS sulfur-carrier protein] + a reduced two electron carrier => L-alanine + a thiocarboxylated-[ThiS sulfur-carrier protein] + AMP + an oxidized electron carrier + 2 H+  (cytosol)
   Genes: bin_197_contig6_83230_84414_-

30. RXN-20697
   a [glutathione-S-transferase]-L-cysteine + glutathione + an oxidized electron carrier => a [glutathione-S-transferase]-(glutathion-S-yl)-L-cysteine + a reduced two electron carrier  (cytosol)

31. RXN-12621
   an [L-cysteine desulfurase]-S-sulfanyl-L-cysteine + a carboxy-adenylated-[ThiS sulfur-carrier protein] + a reduced two electron carrier <=> a thiocarboxylated-[ThiS sulfur-carrier protein] + an [L-cysteine desulfurase]-L-cysteine + AMP + an oxidized electron carrier + 2 H+  (cytosol)

32. 15-cis-phytoene:acceptor oxidoreductase (zeta-carotene-forming)
   15-cis-phytoene + 2 an oxidized electron carrier => all-trans-ζ-carotene + 2 a reduced two electron carrier  (cytosol)
   Genes: bin_197_contig7_658840_660336_+

33. 2-step phytoene desaturase (ambiguous)
   all-trans-ζ-carotene + 2 an oxidized electron carrier => all-trans-lycopene + 2 a reduced two electron carrier  (cytosol)
   Genes: bin_197_contig7_658840_660336_+

34. 15-cis-phytoene:acceptor oxidoreductase (neurosporene-forming)
   15-cis-phytoene + 3 an oxidized electron carrier => all-trans neurosporene + 3 a reduced two electron carrier  (cytosol)
   Genes: bin_197_contig7_658840_660336_+

35. RXN-12587
   an [L-cysteine desulfurase]-S-sulfanyl-L-cysteine + an unsulfurated <=> an [L-cysteine desulfurase]-L-cysteine + a sulfurated  (cytosol)

36. IscS
   L-cysteine + an [L-cysteine desulfurase]-L-cysteine <=> L-alanine + an [L-cysteine desulfurase]-S-sulfanyl-L-cysteine  (cytosol)

37. RXN-20406
   L-glutamate + L-alanine + ATP => γ-L-glutamyl-D-alanine + ADP + phosphate + H+  (cytosol)
   Genes: (bin_197_contig6_80539_81777_-) or (bin_197_contig6_95850_98105_-)

38. aldose 1-epimerase
   an [L-cysteine desulfurase]-S-sulfanyl-L-cysteine + a [TusA]-L-cysteine => an [L-cysteine desulfurase]-L-cysteine + a [TusA sulfur-carrier protein]-S-sulfanyl-L-cysteine  (cytosol)

39. RXN-14382
   an [L-cysteine desulfurase]-S-sulfanyl-L-cysteine + a [ThiI sulfur-carrier protein]-L-cysteine <=> an [L-cysteine desulfurase]-L-cysteine + a [ThiI sulfur-carrier protein]-S-sulfanyl-L-cysteine  (cytosol)

40. RXN-18388
   a [ThiI sulfur-carrier protein]-S-sulfanyl-L-cysteine + a uracil in tRNA + ATP + 2 a reduced ferredoxin [iron-sulfur] cluster + H+ => a 4-thiouracil in tRNA + a [ThiI sulfur-carrier protein]-L-cysteine + AMP + diphosphate + 2 an oxidized ferredoxin [iron-sulfur] cluster  (cytosol)
   Genes: bin_197_contig6_81982_83199_-

41. RXN-16702
   (E)-caffeoyl-CoA + 2 NADH + 2 an oxidized ferredoxin [iron-sulfur] cluster => hydrocaffeoyl-CoA + 2 NAD+ + 2 a reduced ferredoxin [iron-sulfur] cluster  (cytosol)
   Genes: (bin_197_contig2_350841_351515_-) or (bin_197_contig2_351574_352383_-)

42. RXN-22697
   an [L-cysteine desulfurase]-S-sulfanyl-L-cysteine + a [molybdopterin synthase sulfurtransferase]-L-cysteine => an [L-cysteine desulfurase]-L-cysteine + a [molybdopterin synthase sulfurtransferase]-S-sulfanyl-L-cysteine  (cytosol)

43. RXN-21565
   an [L-cysteine desulfurase]-S-sulfanyl-L-cysteine + a [bis(guanylyl molybdopterin) cofactor chaperone]-L-cysteine => an [L-cysteine desulfurase]-L-cysteine + a [bis(guanylyl molybdopterin) cofactor chaperone]-S-sulfanyl-L-cysteine  (cytosol)

44. RXN-22286
   hydrosulfide + H+ <=> hydrogen sulfide  (cytosol)

45. RXN-20687
   a reduced glutaredoxin + an organic hydroperoxide => an oxidized glutaredoxin + H2O + an alcohol  (cytosol)
   Genes: bin_197_contig6_79805_80422_-

46. arsenate reductase (glutaredoxin)
   arsenate + glutathione + a reduced glutaredoxin + 2 H+ => arsenous acid + a [glutaredoxin]-glutathione disulfide + H2O  (cytosol)
   Genes: bin_197_contig2_450361_450786_-

47. RXN-22315
   arsenous acid <=> arsenite + H+  (cytosol)

48. RXN-22316
   arsenite <=> arsenite2- + H+  (cytosol)

49. RXN-22317
   arsenite2- <=> arsenite3- + H+  (cytosol)

50. RXN-21019
   arsenous acid + 3 glutathione => arsenic triglutathione + 3 H2O  (cytosol)

51. RXN-21026
   S-glutathionyl-thiarsahydroxy-[arsenate reductase] + a reduced glutaredoxin => S-arsorososulfanethiol-[arsenate reductase] + a [glutaredoxin]-glutathione disulfide + H2O  (cytosol)

52. RXN-21027
   S-arsorososulfanethiol-[arsenate reductase] + 2 H2O => an [arsenate reductase]-L-cysteine + arsenite + H+  (cytosol)

53. RXN-21024
   an [arsenate reductase]-L-cysteine + arsenate + H+ => thiarsahydroxy-[arsenate reductase] + H2O  (cytosol)

54. RXN-21025
   thiarsahydroxy-[arsenate reductase] + glutathione + H+ => S-glutathionyl-thiarsahydroxy-[arsenate reductase] + H2O  (cytosol)

55. RXN-19953
   a [2-Cys peroxiredoxin] with reduced L-cysteine residues + an organic hydroperoxide => a [2-Cys peroxiredoxin] with hydroxylated L-cysteine + an alcohol  (cytosol)

56. RXN-20692
   a [2-Cys peroxiredoxin] with a disulfide bond + a reduced => a [2-Cys peroxiredoxin] with reduced L-cysteine residues + an oxidized  (cytosol)

57. RXN-20689
   a [lipoyl-carrier protein]-N6-[(R)-dihydrolipoyl]-L-lysine + a [2-Cys peroxiredoxin] with a disulfide bond => a [lipoyl-carrier protein]-N6-[(R)-lipoyl]-L-lysine + a [2-Cys peroxiredoxin] with reduced L-cysteine residues  (cytosol)

58. 2-aceto-2-hydroxy-butyrate synthase
   H+ + pyruvate + 2-oxobutanoate <=> (S)-2-aceto-2-hydroxybutanoate + CO2  (cytosol)
   Genes: (bin_197_contig1_66065_67126_+) or (bin_197_contig1_65445_66080_+)

59. L-4-hydroxy-2-oxoglutarate aldolase
   (4S)-4-hydroxy-2-oxoglutarate <=> glyoxylate + pyruvate  (cytosol)
   Genes: (bin_197_contig5_100184_100453_+) or (bin_197_contig5_99814_100170_+)

60. Glycolate:NAD+ oxidoreductase
   glycolate + NAD+ <=> H+ + NADH + glyoxylate  (cytosol)
   Genes: bin_197_contig5_176412_177386_-

61. Pyruvate:oxygen 2-oxidoreductase (phosphorylating)
   H+ + pyruvate + phosphate + dioxygen => acetyl phosphate + CO2 + hydrogen peroxide  (cytosol)
   Genes: (bin_197_contig5_249841_250785_+) or (bin_197_contig2_613612_615423_+) or (bin_197_contig7_104524_106281_-) or (bin_197_contig2_616102_617856_+) or (bin_197_contig5_249026_249838_+) or (bin_197_contig5_245966_247705_+)

62. D-fructose-6-phosphate D-erythrose-4-phosphate-lyase (adding phosphate, acetyl-phosphate-forming)
   phosphate + β-D-fructofuranose 6-phosphate <=> H2O + D-erythrose 4-phosphate + acetyl phosphate  (cytosol)
   Genes: (bin_197_contig7_125702_128098_-) or (bin_197_contig2_650452_652842_-)

63. Sedoheptulose 1,7-bisphosphate D-glyceraldehyde-3-phosphate-lyase
   D-sedoheptulose 1,7-bisphosphate <=> glycerone phosphate + D-erythrose 4-phosphate  (cytosol)
   Genes: (bin_197_contig2_188613_189266_-) or (bin_197_contig2_189214_189477_-)

64. RXN-19916
   D-sedoheptulose 1-phosphate <=> glycerone phosphate + D-erythrose  (cytosol)
   Genes: (bin_197_contig2_188613_189266_-) or (bin_197_contig2_189214_189477_-)

65. D-Fructose 1-phosphate D-glyceraldehyde-3-phosphate-lyase
   β-D-fructofuranose 1-phosphate <=> glycerone phosphate + D-glyceraldehyde  (cytosol)
   Genes: (bin_197_contig2_188613_189266_-) or (bin_197_contig2_189214_189477_-)

66. RXN0-5257
   glycerone phosphate + 2 H+ + 2 e- => sn-glycerol 3-phosphate  (cytosol)

67. RXN-21405
   menaquinone-9 + sn-glycerol 3-phosphate => menaquinol-9 + glycerone phosphate  (cytosol)
   Genes: bin_197_contig2_147024_148853_-

68. RXN-21815
   menaquinol-9 [cytosol] + nitrate [cytosol] + 2 H+ [cytosol] => menaquinone-9 [cytosol] + 2 H+ [extracellular] + nitrite [cytosol] + H2O [cytosol]
   Genes: (bin_197_contig3_9583_9945_+) or (bin_197_contig3_6429_9029_+) or (bin_197_contig3_10066_11625_+) or (bin_197_contig3_12186_12875_+) or (bin_197_contig3_8972_9550_+)

69. RXN-21413
   menaquinone-9 [cytosol] + 2 H+ [extracellular] + 2 e- [cytosol] => menaquinol-9 [cytosol]

70. RXN-21392
   2 menaquinol-9 [cytosol] + 4 H+ [cytosol] + dioxygen [cytosol] => 2 menaquinone-9 [cytosol] + 4 H+ [extracellular] + 2 H2O [cytosol]
   Genes: (bin_197_contig1_166043_167038_+) or (bin_197_contig1_164611_166050_+)

71. RXN-21393
   menaquinone-9 + succinate => menaquinol-9 + fumarate  (cytosol)
   Genes: (bin_197_contig1_151636_153024_+) or (bin_197_contig7_555062_556543_+) or (bin_197_contig2_715449_717740_+)

72. RXN-22643
   glutathione + fumarate => S-(2-succinyl)-glutathione  (cytosol)

73. (S)-Malate hydro-lyase
   (S)-malate <=> fumarate + H2O  (cytosol)
   Genes: (bin_197_contig1_128853_129464_-) or (bin_197_contig1_150081_151463_+)

74. RXN-22606
   L-cysteine + fumarate => S-(2-succinyl)-L-cysteine  (cytosol)

75. RXN-22
   canavaninosuccinate <=> L-canavanine + fumarate  (cytosol)
   Genes: bin_197_contig5_168958_170361_+

76. RXN-14963
   a rhodoquinol + fumarate => a rhodoquinone + succinate  (cytosol)
   Genes: (bin_197_contig1_151636_153024_+) or (bin_197_contig7_555062_556543_+) or (bin_197_contig2_715449_717740_+)

77. RXN-14962
   a rhodoquinone + 2 H+ + 2 e- => a rhodoquinol  (cytosol)

78. Succinate-semialdehyde:NADP+ oxidoreductase
   succinate semialdehyde + NADP+ + H2O <=> succinate + NADPH + 2 H+  (cytosol)
   Genes: (bin_197_contig7_513877_514059_+) or (bin_197_contig7_512648_513787_+)

79. Succinate-semialdehyde:NAD+ oxidoreductase
   succinate semialdehyde + NAD(P)+ + H2O <=> NAD(P)H + succinate + 2 H+  (cytosol)
   Genes: (bin_197_contig7_513877_514059_+) or (bin_197_contig7_512648_513787_+)

80. beta-D-Glucose:NAD+ 1-oxoreductase
   D-glucopyranose + NAD(P)+ <=> D-glucono-1,5-lactone + NAD(P)H + H+  (cytosol)
   Genes: bin_197_contig7_459641_460396_+

81. beta-D-Glucose:NADP+ 1-oxoreductase
   D-glucopyranose + NADP+ <=> D-glucono-1,5-lactone + NADPH + H+  (cytosol)

82. protein-disulfide reductase (NAD(P))
   a protein with a disulfide bond + NAD(P)H + H+ => a protein with reduced L-cysteine residues + NAD(P)+  (cytosol)
   Genes: (bin_197_contig7_107917_108237_-) or (bin_197_contig6_29088_29399_-)

83. shikimate 3-dehydrogenase (NADP+)
   shikimate + NAD(P)+ => 3-dehydroshikimate + NAD(P)H + H+  (cytosol)
   Genes: (bin_197_contig1_123492_124220_+) or (bin_197_contig2_712800_713684_+)

84. RXN66-546
   NAD(P)H + (3R,5S)-3-hydroxy-1-pyrroline-5-carboxylate + 2 H+ => trans-4-hydroxy-L-proline + NAD(P)+  (cytosol)
   Genes: bin_197_contig5_27905_28696_+

85. RXN-14819
   D-glucopyranose 6-phosphate + NAD(P)+ => 6-phospho D-glucono-1,5-lactone + NAD(P)H + H+  (cytosol)
   Genes: bin_197_contig7_143179_144663_+

86. FMN reductase (NADPH)
   FMN + NAD(P)H + 2 H+ => FMNH2 + NAD(P)+  (cytosol)
   Genes: bin_197_contig2_387003_387605_+

87. FMNH2:NADP+ oxidoreductase
   FMNH2 + NADP+ <=> FMN + NADPH + 2 H+  (cytosol)
   Genes: (bin_197_contig2_387003_387605_+) or (bin_197_contig5_227274_228026_+)

88. FMNH2:NAD+ oxidoreductase
   FMN + NADH + 2 H+ => FMNH2 + NAD+  (cytosol)

89. Riboflavin-5-phosphate phosphohydrolase (acid optimum)
   FMN + H2O => riboflavin + phosphate  (cytosol)
   Genes: (bin_197_contig7_351954_352748_-) or (bin_197_contig2_135995_136786_+)

90. RXN0-7386
   a quinone + NAD(P)H + H+ <=> a quinol + NAD(P)+  (cytosol)
   Genes: (bin_197_contig7_632840_633691_+) or (bin_197_contig2_203240_204442_-)

91. NAD(P)H dehydrogenase (plastoquinone)
   a plastoquinone + NAD(P)H + H+ <=> a plastoquinol + NAD(P)+  (cytosol)
   Genes: (bin_197_contig7_632840_633691_+) or (bin_197_contig2_203240_204442_-)

92. RXN-16333
   NAD(P)+ + H+ + 2 e- => NAD(P)H  (cytosol)

93. RXN-19671
   NAD(P)H + phylloquinone + H+ => NAD(P)+ + phylloquinol  (cytosol)
   Genes: (bin_197_contig7_632840_633691_+) or (bin_197_contig2_203240_204442_-)

94. NADH dehydrogenase (Menaquinone 7 & cpd00418 proton)
   an electron-transfer quinone + NAD(P)H + H+ => an electron-transfer quinol + NAD(P)+  (cytosol)
   Genes: (bin_197_contig7_632840_633691_+) or (bin_197_contig2_203240_204442_-)

95. nitrate reductase
   an electron-transfer quinol [cytosol] + nitrate [cytosol] + 2 H+ [cytosol] => an electron-transfer quinone [cytosol] + 2 H+ [extracellular] + nitrite [cytosol] + H2O [cytosol]
   Genes: (bin_197_contig3_9583_9945_+) or (bin_197_contig3_6429_9029_+) or (bin_197_contig3_10066_11625_+) or (bin_197_contig3_12186_12875_+) or (bin_197_contig3_8972_9550_+)

96. RXN0-5259
   an electron-transfer quinone [cytosol] + 2 H+ [extracellular] + 2 e- [cytosol] => an electron-transfer quinol [cytosol]

97. RXN-20992
   2 an electron-transfer quinol [cytosol] + 4 H+ [cytosol] + dioxygen [cytosol] => 2 an electron-transfer quinone [cytosol] + 4 H+ [extracellular] + 2 H2O [cytosol]
   Genes: (bin_197_contig1_166043_167038_+) or (bin_197_contig1_164611_166050_+)

98. RXN-14971
   an electron-transfer quinone + succinate <=> an electron-transfer quinol + fumarate  (cytosol)
   Genes: (bin_197_contig1_151636_153024_+) or (bin_197_contig7_555062_556543_+) or (bin_197_contig2_715449_717740_+)

99. RXN0-5245
   fumarate + 2 H+ + 2 e- => succinate  (cytosol)

100. RXN-15378
   caldariellaquinone + succinate => caldariellaquinol + fumarate  (cytosol)
   Genes: (bin_197_contig1_151636_153024_+) or (bin_197_contig7_555062_556543_+) or (bin_197_contig2_715449_717740_+)

101. succinate dehydrogenase (ubiquinone-6), mitochondrial
   ubiquinone-6 + succinate => ubiquinol-6 + fumarate  (cytosol)
   Genes: (bin_197_contig1_151636_153024_+) or (bin_197_contig7_555062_556543_+) or (bin_197_contig2_715449_717740_+)

102. RXN0-5259
   an electron-transfer quinone + 2 H+ + 2 e- => an electron-transfer quinol  (cytosol)

103. RXN1YI0-23
   4 H+ [extracellular] + dioxygen [extracellular] + 2 a plastoquinol [cytosol] => 4 H+ [cytosol] + 2 H2O [extracellular] + 2 a plastoquinone [cytosol]

104. RXN1YI0-14
   succinate [extracellular] + a plastoquinone [cytosol] => fumarate [extracellular] + a plastoquinol [cytosol]
   Genes: (bin_197_contig1_151636_153024_+) or (bin_197_contig7_555062_556543_+) or (bin_197_contig2_715449_717740_+)

105. RXN1YI0-24
   fumarate [extracellular] + 2 H+ [extracellular] + 2 e- [cytosol] => succinate [extracellular]

106. RXN1YI0-16
   H+ [extracellular] + NADH [extracellular] + a plastoquinone [cytosol] => NAD+ [extracellular] + a plastoquinol [cytosol]
   Genes: (bin_197_contig7_632840_633691_+) or (bin_197_contig2_203240_204442_-)

107. RXN-12648
   a plastoquinone [cytosol] + 2 e- [cytosol] + 2 H+ [extracellular] => a plastoquinol [cytosol]

108. protein-disulfide reductase
   a [disulfide-bond carrier protein] carrying a disulfide bond + a protein with reduced L-cysteine residues => a [disulfide-bond carrier protein] with reduced L-cysteine residues + a protein with a disulfide bond  (cytosol)
   Genes: (bin_197_contig7_107917_108237_-) or (bin_197_contig6_29088_29399_-)

109. RXN-21415
   menaquinone-9 [cytosol] + 5 H+ [cytosol] + NADH [cytosol] => 4 H+ [extracellular] + menaquinol-9 [cytosol] + NAD+ [cytosol]
   Genes: (bin_197_contig1_109117_109464_-) or (bin_197_contig1_107690_109045_-) or (bin_197_contig2_203240_204442_-)

110. RXN-21404
   menaquinone-9 + 2 H+ + 2 e- => menaquinol-9  (cytosol)

111. 5-Dehydro-2-deoxy-D-glyconate-6-phosphate
   5-dehydro-2-deoxy-D-gluconate 6-phosphate <=> 3-oxopropanoate + glycerone phosphate  (cytosol)
   Genes: (bin_197_contig2_188613_189266_-) or (bin_197_contig2_189214_189477_-)

112. ATP:glycerone phosphotransferase
   dihydroxyacetone + ATP <=> H+ + glycerone phosphate + ADP  (cytosol)
   Genes: bin_197_contig2_348423_349412_+

113. sn-Glycerol-3-phosphate:NAD+ 2-oxidoreductase
   glycerone phosphate + NADH + H+ => sn-glycerol 3-phosphate + NAD+  (cytosol)

114. sn-Glycerol-3-phosphate:oxygen 2-oxidoreductase
   dioxygen + sn-glycerol 3-phosphate => hydrogen peroxide + glycerone phosphate  (cytosol)
   Genes: bin_197_contig2_147024_148853_-

115. glycerol-3-phosphate dehydrogenase (ubiquinone-8)
   sn-glycerol 3-phosphate + ubiquinone-8 => ubiquinol-8 + glycerone phosphate  (cytosol)
   Genes: bin_197_contig2_147024_148853_-

116. sn-glycerol 3-phosphate:ubiquinone oxidoreductase
   ubiquinone-6 + sn-glycerol 3-phosphate => ubiquinol-6 + glycerone phosphate  (cytosol)
   Genes: bin_197_contig2_147024_148853_-

117. sn-glycerol 3-phosphate:ubiquinone oxidoreductase
   a ubiquinone + sn-glycerol 3-phosphate => a ubiquinol + glycerone phosphate  (cytosol)
   Genes: bin_197_contig2_147024_148853_-

118. nitrate reductase
   a ubiquinol [cytosol] + nitrate [extracellular] => a ubiquinone [cytosol] + nitrite [extracellular] + H2O [extracellular]
   Genes: (bin_197_contig3_9583_9945_+) or (bin_197_contig3_6429_9029_+) or (bin_197_contig3_10066_11625_+) or (bin_197_contig3_12186_12875_+) or (bin_197_contig3_8972_9550_+)

119. dihydroorotate dehydrogenase
   a ubiquinone + (S)-dihydroorotate => a ubiquinol + orotate  (cytosol)
   Genes: bin_197_contig7_162448_163365_-

120. RXN0-6490
   orotate + 2 H+ + 2 e- => (S)-dihydroorotate  (cytosol)

121. dihydroorotate dehydrogenase
   (S)-dihydroorotate + a menaquinone => orotate + a menaquinol  (cytosol)
   Genes: bin_197_contig7_162448_163365_-

122. RXN-16471
   a menaquinol [cytosol] + nitrate [extracellular] => a menaquinone [cytosol] + nitrite [extracellular] + H2O [extracellular]
   Genes: (bin_197_contig3_9583_9945_+) or (bin_197_contig3_6429_9029_+) or (bin_197_contig3_10066_11625_+) or (bin_197_contig3_12186_12875_+) or (bin_197_contig3_8972_9550_+)

123. TRANS-RXN0-234
   a menaquinone + 2 H+ + 2 e- => a menaquinol  (cytosol)

124. cytochrome aa3-600 oxidase
   2 a menaquinol [cytosol] + 4 H+ [cytosol] + dioxygen [cytosol] => 2 a menaquinone [cytosol] + 4 H+ [extracellular] + 2 H2O [cytosol]
   Genes: (bin_197_contig1_166043_167038_+) or (bin_197_contig1_164611_166050_+)

125. TRANS-RXN0-234
   a menaquinone [cytosol] + 2 H+ [extracellular] + 2 e- [cytosol] => a menaquinol [cytosol]

126. RXN0-5244
   a ubiquinone + 2 H+ + 2 e- => a ubiquinol  (cytosol)

127. RXN0-5244
   a ubiquinone [cytosol] + 2 H+ [extracellular] + 2 e- [cytosol] => a ubiquinol [cytosol]

128. ATP:D-glyceraldehyde 3-phosphotransferase
   D-glyceraldehyde + ATP <=> H+ + D-glyceraldehyde 3-phosphate + ADP  (cytosol)
   Genes: bin_197_contig2_348423_349412_+

129. RXN-22715
   D-erythrose 4-phosphate <=> D-threose 4-phosphate  (cytosol)
   Genes: bin_197_contig3_115306_115959_+

130. RXN-19553
   S-(5-hydroxypentan-3-yl)-L-cysteine => 2-aminoprop-2-enoate + 3-sulfanylpentan-1-ol  (cytosol)

131. RXN-15582
   an L-cysteine-S-conjugate <=> a thiol + 2-aminoprop-2-enoate  (cytosol)

132. 2-Aminoacrylate aminohydrolase
   2-aminoprop-2-enoate + H2O => pyruvate + ammonium  (cytosol)

133. RXN-20691
   a reduced + NAD+ => an oxidized + NADH + H+  (cytosol)

134. Glycerophosphodiester phosphodiesterase (Glycerophosphoglycerol)
   glycerophosphoglycerol + H2O => glycerol + sn-glycerol 3-phosphate + H+  (cytosol)
   Genes: (bin_197_contig6_103638_104645_-) or (bin_197_contig7_74446_76239_+) or (bin_197_contig3_80322_81023_+) or (bin_197_contig6_104660_105196_-)

135. RXN-15577
   an S-alkyl-L-cysteine => an alkyl-thiol + 2-aminoprop-2-enoate  (cytosol)

136. RXN-20693
   2 glutathione + an organic hydroperoxide => glutathione disulfide + H2O + an alcohol  (cytosol)
   Genes: bin_197_contig6_79805_80422_-

137. Glycerophosphodiester phosphodiesterase (Glycerophosphoserine)
   glycerophosphoserine + H2O => sn-glycerol 3-phosphate + L-serine + H+  (cytosol)
   Genes: (bin_197_contig7_74446_76239_+) or (bin_197_contig3_80322_81023_+) or (bin_197_contig6_104660_105196_-) or (bin_197_contig6_103638_104645_-)

138. L-serine ammonia-lyase
   L-serine => pyruvate + ammonium  (cytosol)
   Genes: (bin_197_contig2_59913_60575_-) or (bin_197_contig2_58995_59897_-)

139. L-2-Amino-3-hydroxypropionic acid racemase
   L-serine <=> D-serine  (cytosol)

140. D-serine ammonia-lyase
   D-serine => pyruvate + ammonium  (cytosol)
   Genes: bin_197_contig7_229955_231265_-

141. RXN-19560
   S-benzyl-L-cysteine + H2O => benzyl thiol + pyruvate + ammonium  (cytosol)
   Genes: (bin_197_contig2_257703_258848_+) or (bin_197_contig7_329242_330318_-) or (bin_197_contig7_208604_209800_-)

142. L-Fuculose-1-phosphate lactaldehyde-lyase
   L-fuculose 1-phosphate => (S)-lactaldehyde + glycerone phosphate  (cytosol)
   Genes: bin_197_contig2_601124_601846_-

143. RXN-15729
   (S)-lactaldehyde + CoA + NAD+ <=> (S)-lactoyl-CoA + NADH + H+  (cytosol)
   Genes: (bin_197_contig2_191056_191268_+) or (bin_197_contig2_190058_191059_+)

144. RXN-19559
   S-benzyl-L-cysteine => 2-aminoprop-2-enoate + benzyl thiol  (cytosol)

145. vectoral H+ export
   4 H+ [cytosol] => 4 H+ [extracellular]

146. 15-cis-phytoene synthase
   2 geranylgeranyl diphosphate => 15-cis-phytoene + 2 diphosphate  (cytosol)
   Genes: bin_197_contig7_660317_661198_+

147. DARABALDOL-RXN
   D-ribulose 1-phosphate => glycolaldehyde + glycerone phosphate  (cytosol)
   Genes: bin_197_contig2_601124_601846_-

148. RXN-16480
   D-erythro-7,8-dihydroneopterin + dioxygen <=> 7,8-dihydroxanthopterin + formate + glycolaldehyde + H+  (cytosol)
   Genes: bin_197_contig7_693998_694393_-

149. Formyl-L-methionyl peptide amidohydrolase
   a [protein] N-terminal-formyl-L-methionine + H2O <=> an N-terminal L-methionyl-[protein] + formate  (cytosol)
   Genes: bin_197_contig7_378045_378470_+

150. RXN0-723
   formate + CTP + H+ => dCTP + CO2 + H2O  (cytosol)
   Genes: bin_197_contig7_374773_376995_-

151. RIBONUCLEOSIDE-TRIP-REDUCT-RXN
   formate + a ribonucleoside triphosphate + H+ => a 2'-deoxyribonucleoside 5'-triphosphate + CO2 + H2O  (cytosol)
   Genes: bin_197_contig7_374773_376995_-

152. RNA-DIRECTED-DNA-POLYMERASE-RXN
   a 2'-deoxyribonucleoside 5'-triphosphate + a deoxyribonucleic acid => diphosphate + a deoxyribonucleic acid  (cytosol)
   Genes: (bin_197_contig1_148220_148372_+) or (bin_197_contig1_148434_149522_+)

153. RXN-15047
   a deoxyribonucleic acid + H2O => a deoxyribonucleic acid + a 2'-deoxyribonucleoside 3'-monophosphate  (cytosol)
   Genes: bin_197_contig2_207864_210233_+

154. RXN-20927
   a 2'-deoxyribonucleoside 5'-triphosphate + a deoxyribonucleic acid => a deoxyribonucleic acid + 2 phosphate  (cytosol)
   Genes: (bin_197_contig5_101965_102984_+) or (bin_197_contig3_16749_19412_+) or (bin_197_contig5_92461_94065_+) or (bin_197_contig6_39120_40253_-) or (bin_197_contig2_515637_516776_-) or (bin_197_contig5_208766_209311_-)

155. DNA-DIRECTED-DNA-POLYMERASE-RXN
   a 2'-deoxyribonucleoside 5'-triphosphate + a deoxyribonucleic acid => diphosphate + a deoxyribonucleic acid  (cytosol)
   Genes: (bin_197_contig5_101965_102984_+) or (bin_197_contig3_16749_19412_+) or (bin_197_contig5_92461_94065_+) or (bin_197_contig6_39120_40253_-) or (bin_197_contig2_515637_516776_-) or (bin_197_contig5_208766_209311_-)

156. RXN0-724
   formate + UTP + H+ => dUTP + CO2 + H2O  (cytosol)
   Genes: bin_197_contig7_374773_376995_-

157. RXN-19550
   S-(1-hydroxyhexan-3-yl)-L-cysteine + H2O => 3-sulfanylhexan-1-ol + pyruvate + ammonium  (cytosol)
   Genes: (bin_197_contig2_257703_258848_+) or (bin_197_contig7_329242_330318_-) or (bin_197_contig7_208604_209800_-)

158. RXN-19548
   S-(1-hydroxyhexan-3-yl)-L-cysteine => 2-aminoprop-2-enoate + 3-sulfanylhexan-1-ol  (cytosol)

159. glycerophosphorylethanolamine phosphodiesterase
   sn-glycero-3-phosphoethanolamine + H2O => sn-glycerol 3-phosphate + ethanolamine + H+  (cytosol)
   Genes: (bin_197_contig7_74446_76239_+) or (bin_197_contig3_80322_81023_+) or (bin_197_contig6_104660_105196_-) or (bin_197_contig6_103638_104645_-)

160. RXN-19556
   S-(4-hydroxy-2-methylpentan-2-yl)-L-cysteine + H2O => 4-methyl-4-sulfanylpentan-2-ol + pyruvate + ammonium  (cytosol)
   Genes: (bin_197_contig2_257703_258848_+) or (bin_197_contig7_329242_330318_-) or (bin_197_contig7_208604_209800_-)

161. RXN-20556
   sn-glycero-3-phospho-N-(arachidonoyl)ethanolamine + H2O => anandamide + sn-glycerol 3-phosphate + H+  (cytosol)
   Genes: (bin_197_contig7_74446_76239_+) or (bin_197_contig3_80322_81023_+) or (bin_197_contig6_104660_105196_-) or (bin_197_contig6_103638_104645_-)

162. L-cysteine-S-conjugate thiol-lyase (deaminating)
   an L-cysteine-S-conjugate + H2O => a thiol + pyruvate + ammonium  (cytosol)
   Genes: (bin_197_contig2_257703_258848_+) or (bin_197_contig7_329242_330318_-) or (bin_197_contig7_208604_209800_-)

163. 5S ribosomal RNA maturation endonuclease
   a 5S rRNA precursor + 2 H2O => a mature 5S-rRNA + 2 a double-stranded oligonucleotide  (cytosol)
   Genes: (bin_197_contig2_85556_85753_-) or (bin_197_contig2_85750_86118_-)

164. oligonucleotidase
   a double-stranded oligonucleotide + H2O => a nucleoside 5'-monophosphate  (cytosol)
   Genes: bin_197_contig6_38071_39027_-

165. nucleoside monophosphate kinase
   a nucleoside 5'-monophosphate + ATP => a nucleoside diphosphate + ADP  (cytosol)
   Genes: (bin_197_contig5_100945_101622_+) or (bin_197_contig1_101679_102338_+) or (bin_197_contig3_104551_105177_+)

166. RXN-20690
   a [lipoyl-carrier protein]-N6-[(R)-dihydrolipoyl]-L-lysine + an organic hydroperoxide => a [lipoyl-carrier protein]-N6-[(R)-lipoyl]-L-lysine + H2O + an alcohol  (cytosol)
   Genes: bin_197_contig6_79805_80422_-

167. RXN-19562
   S-ethyl-L-cysteine + H2O => ethanethiol + pyruvate + ammonium  (cytosol)
   Genes: (bin_197_contig2_257703_258848_+) or (bin_197_contig7_329242_330318_-) or (bin_197_contig7_208604_209800_-)

168. RXN-19561
   S-ethyl-L-cysteine => 2-aminoprop-2-enoate + ethanethiol  (cytosol)

169. RXN-19546
   felinine => 3-methyl-3-sulfanylbutan-1-ol + 2-aminoprop-2-enoate  (cytosol)

170. 2-Phosphoglycolate phosphohydrolase
   H2O + 2-phosphoglycolate => glycolate + phosphate  (cytosol)
   Genes: bin_197_contig5_266739_267341_-

171. (S)-2-Hydroxy-acid:oxygen 2-oxidoreductase
   glycolate + dioxygen => glyoxylate + hydrogen peroxide  (cytosol)
   Genes: bin_197_contig2_228828_230237_-

172. Selenocystathionine L-homocysteine-lyase (deaminating)
   L-selenocystathionine + H2O => seleno-L-homocysteine + pyruvate + ammonium  (cytosol)
   Genes: (bin_197_contig2_257703_258848_+) or (bin_197_contig7_329242_330318_-) or (bin_197_contig7_208604_209800_-)

173. RXN-12730
   seleno-L-homocysteine + 5-methyltetrahydropteroyl tri-L-glutamate => L-selenomethionine + tetrahydropteroyl tri-L-glutamate  (cytosol)
   Genes: bin_197_contig7_682596_683714_+

174. PepE gene product (Salmonella typhimurium)
   a dipetide with an N-terminal L-aspartate + H2O => L-aspartate + a proteinogenic amino acid  (cytosol)
   Genes: bin_197_contig3_78866_79210_+

175. L-Aspartate racemase
   L-aspartate => D-aspartate  (cytosol)
   Genes: bin_197_contig3_31706_32497_+

176. L-Aspartate:ammonia ligase (AMP-forming)
   ATP + L-aspartate + ammonia => diphosphate + AMP + L-asparagine  (cytosol)

177. amino-acid racemase
   L-asparagine <=> D-asparagine  (cytosol)
   Genes: (bin_197_contig6_27607_28218_-) or (bin_197_contig6_27380_27595_-)

178. RXN-10
   O-ureido-L-homoserine + L-aspartate + ATP => H+ + canavaninosuccinate + AMP + diphosphate  (cytosol)
   Genes: bin_197_contig5_167723_168958_+

179. L-Aspartate:ammonia ligase (AMP-forming)
   ATP + L-aspartate + ammonium => diphosphate + AMP + L-asparagine + H+  (cytosol)
   Genes: bin_197_contig1_17643_18650_-